Beta oxidation of di-unsaturated fatty acids (n-6) (peroxisomal) in Homo sapiens
Subsystem of blankName (saracardoso/Metabolic_Models), a genome-scale metabolic model of Homo sapiens. It holds 19 reactions and 11 genes.

reaction | equation | compartment | EC | gene rule | PMID
MAR03301 | linoleoyl-CoA + O2 → H2O2 + trans,cis,cis-2,9,12-octadecatrienoyl-CoA | peroxisome | 1.3.3.6 | ACOX3 or ACOX1 | 8973539, 10407780, 11356167
MAR03302 | H2O + trans,cis,cis-2,9,12-octadecatrienoyl-CoA → (3S)-3-hydroxylinoleoyl-CoA | peroxisome | 4.2.1.17 | HADHA and EHHADH and ECI1 and ECI2 | 9920399, 10407780, 7923814, 9568246
MAR03304 | (3S)-3-hydroxylinoleoyl-CoA + NAD+ → 3-oxolinoleoyl-CoA + H+ + NADH | peroxisome | 1.1.1.35, 1.1.1.211 | ACAA1 and EHHADH and HSD17B4 | 7846063
MAR03305 | 3-oxolinoleoyl-CoA + CoA → acetyl-CoA + cis,cis-palmito-7,10-dienoyl-CoA | peroxisome | 2.3.1.16 | ACAA1 and MYO5B | 10407780, 9920399, 7923814, 9568246
MAR03306 | cis,cis-palmito-7,10-dienoyl-CoA + O2 → H2O2 + trans,cis,cis-2,7,10-hexadecatrienoyl-CoA | peroxisome | 1.3.3.6 | ACOX3 or ACOX1 | 8973539, 10407780, 11356167
MAR03307 | H2O + trans,cis,cis-2,7,10-hexadecatrienoyl-CoA → (3S)-3-hydroxy-cis,cis-palmito-7,10-dienoyl-CoA | peroxisome | 4.2.1.17 | HADHA and EHHADH and ECI1 and ECI2 | 9920399, 9568246, 7923814, 10407780, 7775433, 10407780
MAR03309 | (3S)-3-hydroxy-cis,cis-palmito-7,10-dienoyl-CoA + NAD+ → 3-oxo-cis,cis-7,10-hexadecadienoyl-CoA + H+ + NADH | peroxisome | 1.1.1.35, 1.1.1.211 | ACAA1 and EHHADH and HSD17B4 | 10407780, 7775433
MAR03310 | 3-oxo-cis,cis-7,10-hexadecadienoyl-CoA + CoA → acetyl-CoA + cis,cis-myristo-5,8-dienoyl-CoA | peroxisome | 2.3.1.16 | ACAA1 and MYO5B | 10407780, 9568246, 7923814, 9920399, 7775433, 10407780
MAR03311 | cis,cis-myristo-5,8-dienoyl-CoA + O2 → H2O2 + trans-2-cis,cis-5,8-tetradecatrienoyl-CoA | peroxisome | 1.3.3.6 | ACOX3 or ACOX1 | 8973539, 10407780, 11356167
MAR03312 | H2O + trans-2-cis,cis-5,8-tetradecatrienoyl-CoA → 3(S)-hydroxy-(5Z,8Z)-tetradecadienoyl-CoA | peroxisome | 4.2.1.17 | HADHA and EHHADH and ECI1 and ECI2 | 9920399, 10407780, 7923814, 9568246
MAR03314 | 3(S)-hydroxy-(5Z,8Z)-tetradecadienoyl-CoA + NAD+ → 3-oxo-cis,cis-5,8-tetradecadienoyl-CoA + H+ + NADH | peroxisome | 1.1.1.35, 1.1.1.211 | ACAA1 and EHHADH and HSD17B4 | 11451959
MAR03315 | 3-oxo-cis,cis-5,8-tetradecadienoyl-CoA + CoA → acetyl-CoA + cis,cis-3,6-dodecadienoyl-CoA | peroxisome | 2.3.1.16 | ACAA1 and MYO5B | 10407780, 9920399, 7923814, 9568246
MAR03316 | cis,cis-3,6-dodecadienoyl-CoA → trans,cis-lauro-2,6-dienoyl-CoA | peroxisome | 5.3.3.8 | HADHA and EHHADH and ECI1 and ECI2 | 10407780
MAR03317 | H2O + trans,cis-lauro-2,6-dienoyl-CoA → (3S)-3-hydroxydodec-cis-6-enoyl-CoA | peroxisome | 4.2.1.17 | HADHA and EHHADH and ECI1 and ECI2 | 9920399, 10407780, 7923814, 9568246
MAR03319 | (3S)-3-hydroxydodec-cis-6-enoyl-CoA + NAD+ → 3-oxolaur-6-cis-enoyl-CoA + H+ + NADH | peroxisome | 1.1.1.35, 1.1.1.211 | ACAA1 and EHHADH and HSD17B4 | -
MAR03320 | 3-oxolaur-6-cis-enoyl-CoA + CoA → 4-cis-decenoyl-CoA + acetyl-CoA | peroxisome | 2.3.1.16 | ACAA1 and MYO5B | 7923814, 9920399, 10407780, 9568246
MAR03321 | 4-cis-decenoyl-CoA → 2-trans-4-cis-decadienoyl-CoA + 2 H+ | peroxisome | 1.3.3.6 | ACOX3 or ACOX1 | 8973539, 10407780, 11356167
MAR03322 | 2-trans-4-cis-decadienoyl-CoA + H+ + NADH → NAD+ + trans-3-decenoyl-CoA | peroxisome | 1.3.1.34 | DECR1 or DECR2 | 7775433, 11356164
MAR03323 | (2E)-decenoyl-CoA ⇌ trans-3-decenoyl-CoA | peroxisome | 5.3.3.8 | HADHA and EHHADH and ECI1 and ECI2 | -